Pathway: Sulfur cycle - Limnoglobus roseus
KEGG pathway lrs01320
Organism: Limnoglobus roseus (Prokaryotes > Bacteria > Planctomycetota > Limnoglobus)
Genes are placed on KEGG's reference pathway by orthology. The organism may not use every step.
Class: Pathway map

Assimilatory sulfate reduction, sulfate => H2S (module M00176, complete in this genome):
1. Sulfate => Adenylyl sulfate. ATP + Sulfate <=> Diphosphate + Adenylyl sulfate (R00529, EC 2.7.7.4). Catalysed by bifunctional enzyme CysN/CysC: PX52LOC_01566; sulfate adenylyltransferase subunit 2: PX52LOC_01565.
2. Adenylyl sulfate => 3'-Phosphoadenylyl sulfate. ATP + Adenylyl sulfate <=> ADP + 3'-Phosphoadenylyl sulfate (R00509, EC 2.7.1.25). Catalysed by adenylylsulfate kinase: PX52LOC_05048; bifunctional enzyme CysN/CysC: PX52LOC_01566.
3. 3'-Phosphoadenylyl sulfate => Sulfite. Thioredoxin + 3'-Phosphoadenylyl sulfate <=> Thioredoxin disulfide + Sulfite + Adenosine 3',5'-bisphosphate (R02021, EC 1.8.4.8). Catalysed by phosphoadenosine phosphosulfate reductase: PX52LOC_02751.
4. Sulfite => Hydrogen sulfide. Hydrogen sulfide + 3 NADP+ + 3 H2O <=> Sulfite + 3 NADPH + 3 H+ (R00858, EC 1.8.1.2). Catalysed by sulfite reductase (NADPH) flavoprotein alpha-component: PX52LOC_07456. Alternatively: Hydrogen sulfide + 6 Oxidized ferredoxin + 3 H2O <=> Sulfite + 6 Reduced ferredoxin + 6 H+ (R00859, EC 1.8.7.1). Catalysed by sulfite reductase (ferredoxin): PX52LOC_05109.

Further reactions:
* Hydrogen sulfide => L-Cysteine. O-Acetyl-L-serine + Hydrogen sulfide <=> L-Cysteine + Acetate (R00897, EC 2.5.1.47). Catalysed by cysteine synthase: PX52LOC_03132, cysK (PX52LOC_04312).

Modules complete in this genome:
* Cysteine biosynthesis, serine => cysteine (M00021)
* Assimilatory sulfate reduction, sulfate => H2S (M00176)
